Biosynthesis of amino acids - Sulfitobacter sp. D7
KEGG pathway suld01230
Organism: Sulfitobacter sp. D7 (Prokaryotes > Bacteria > Alphaproteobacteria > Sulfitobacter)
The steps and any description are KEGG's general ones. This genome's genes are matched to them by orthology.
Class: Pathway map

This map presents a modular architecture of the biosynthesis pathways of twenty amino acids, which may be viewed as consisting of the core part and its extensions. The core part is the KEGG module for conversion of three-carbon compounds from glyceraldehyde-3P to pyruvate, together with the pathways around serine and glycine. This KEGG module is the most conserved one in the KEGG MODULE database and is found in almost all the completely sequenced genomes. The extensions are the pathways containing the reaction modules RM001, RM033, RM032, and RM002 for biosynthesis of branched-chain amino acids (left) and basic amino acids (bottom), and the pathways for biosynthesis of histidine and aromatic amino acids (top right). It is interesting to note that the so-called essential amino acids that cannot be synthesized in human and other organisms generally appear in these extensions. Furthermore, the bottom extension of basic amino acids appears to be most divergent containing multiple pathways for lysine biosynthesis and multiple gene sets for arginine biosynthesis.

## Valine/isoleucine biosynthesis, pyruvate => valine / 2-oxobutanoate => isoleucine (module M00019, complete in this genome)
1) Pyruvate => (S)-2-Acetolactate. (S)-2-Acetolactate + CO2 <=> 2 Pyruvate (R00226, EC 2.2.1.6). Catalysed by acetolactate synthase I/II/III large subunit: B5M07_04340, B5M07_09485, B5M07_10580, B5M07_17180; acetolactate synthase I/III small subunit: B5M07_10585.
2) (S)-2-Acetolactate <=> 3-Hydroxy-3-methyl-2-oxobutanoic acid (R05071, EC 1.1.1.86). Catalysed by ketol-acid reductoisomerase: B5M07_11485.
3) 3-Hydroxy-3-methyl-2-oxobutanoic acid => (R)-2,3-Dihydroxy-3-methylbutanoate. (R)-2,3-Dihydroxy-3-methylbutanoate + NADP+ <=> 3-Hydroxy-3-methyl-2-oxobutanoic acid + NADPH + H+ (R04440, EC 1.1.1.86). Catalysed by ketol-acid reductoisomerase: B5M07_11485.
Alternative to steps 2-3: (S)-2-Acetolactate => (R)-2,3-Dihydroxy-3-methylbutanoate. (R)-2,3-Dihydroxy-3-methylbutanoate + NADP+ <=> (S)-2-Acetolactate + NADPH + H+ (R04439, EC 1.1.1.86). Catalysed by ketol-acid reductoisomerase: B5M07_11485.
4) (R)-2,3-Dihydroxy-3-methylbutanoate => 3-Methyl-2-oxobutanoic acid. (R)-2,3-Dihydroxy-3-methylbutanoate <=> 3-Methyl-2-oxobutanoic acid + H2O (R04441, EC 4.2.1.9). Catalysed by dihydroxy-acid dehydratase: B5M07_15960.
5) 3-Methyl-2-oxobutanoic acid <=> L-Valine. L-Valine + 2-Oxoglutarate <=> 3-Methyl-2-oxobutanoic acid + L-Glutamate (R01214, EC 2.6.1.42). Catalysed by branched-chain amino acid aminotransferase: B5M07_01405, B5M07_03525, B5M07_05125.
6) New starting compound: 2-Oxobutanoate => (S)-2-Aceto-2-hydroxybutanoate. Pyruvate + 2-Oxobutanoate <=> (S)-2-Aceto-2-hydroxybutanoate + CO2 (R08648, EC 2.2.1.6). Catalysed by acetolactate synthase I/II/III large subunit: B5M07_04340, B5M07_09485, B5M07_10580, B5M07_17180; acetolactate synthase I/III small subunit: B5M07_10585.
7) (S)-2-Aceto-2-hydroxybutanoate <=> (R)-3-Hydroxy-3-methyl-2-oxopentanoate (R05069, EC 1.1.1.86). Catalysed by ketol-acid reductoisomerase: B5M07_11485.
8) (R)-3-Hydroxy-3-methyl-2-oxopentanoate => (R)-2,3-Dihydroxy-3-methylpentanoate. (R)-2,3-Dihydroxy-3-methylpentanoate + NADP+ <=> (R)-3-Hydroxy-3-methyl-2-oxopentanoate + NADPH + H+ (R05068, EC 1.1.1.86). Catalysed by ketol-acid reductoisomerase: B5M07_11485.
9) (R)-2,3-Dihydroxy-3-methylpentanoate => (S)-3-Methyl-2-oxopentanoic acid. (R)-2,3-Dihydroxy-3-methylpentanoate <=> (S)-3-Methyl-2-oxopentanoic acid + H2O (R05070, EC 4.2.1.9). Catalysed by dihydroxy-acid dehydratase: B5M07_15960.
10) (S)-3-Methyl-2-oxopentanoic acid <=> L-Isoleucine. L-Isoleucine + 2-Oxoglutarate <=> (S)-3-Methyl-2-oxopentanoic acid + L-Glutamate (R02199, EC 2.6.1.42). Catalysed by branched-chain amino acid aminotransferase: B5M07_01405, B5M07_03525, B5M07_05125.

## Lysine biosynthesis, succinyl-DAP pathway, aspartate => lysine (module M00016, complete in this genome)
1) L-Aspartate => 4-Phospho-L-aspartate. ATP + L-Aspartate <=> ADP + 4-Phospho-L-aspartate (R00480, EC 2.7.2.4). Catalysed by aspartate kinase: B5M07_12925, B5M07_16470.
2) 4-Phospho-L-aspartate => L-Aspartate 4-semialdehyde. L-Aspartate 4-semialdehyde + Orthophosphate + NADP+ <=> 4-Phospho-L-aspartate + NADPH + H+ (R02291, EC 1.2.1.11). Catalysed by aspartate-semialdehyde dehydrogenase: B5M07_01855.
3) L-Aspartate 4-semialdehyde => (2S,4S)-4-Hydroxy-2,3,4,5-tetrahydrodipicolinate. L-Aspartate 4-semialdehyde + Pyruvate <=> (2S,4S)-4-Hydroxy-2,3,4,5-tetrahydrodipicolinate + H2O (R10147, EC 4.3.3.7). Catalysed by 4-hydroxy-tetrahydrodipicolinate synthase: B5M07_15855, B5M07_17120.
4) (2S,4S)-4-Hydroxy-2,3,4,5-tetrahydrodipicolinate => 2,3,4,5-Tetrahydrodipicolinate. 2,3,4,5-Tetrahydrodipicolinate + NAD+ + H2O <=> (2S,4S)-4-Hydroxy-2,3,4,5-tetrahydrodipicolinate + NADH + H+ (R04198, EC 1.17.1.8). Catalysed by 4-hydroxy-tetrahydrodipicolinate reductase: B5M07_02150. Alternatively: 2,3,4,5-Tetrahydrodipicolinate + NADP+ + H2O <=> (2S,4S)-4-Hydroxy-2,3,4,5-tetrahydrodipicolinate + NADPH + H+ (R04199, EC 1.17.1.8). Catalysed by 4-hydroxy-tetrahydrodipicolinate reductase: B5M07_02150.
5) 2,3,4,5-Tetrahydrodipicolinate => N-Succinyl-2-L-amino-6-oxoheptanedioate. Succinyl-CoA + 2,3,4,5-Tetrahydrodipicolinate + H2O <=> CoA + N-Succinyl-2-L-amino-6-oxoheptanedioate (R04365, EC 2.3.1.117). Catalysed by 2,3,4,5-tetrahydropyridine-2,6-dicarboxylate N-succinyltransferase: B5M07_16275.
6) N-Succinyl-2-L-amino-6-oxoheptanedioate => N-Succinyl-LL-2,6-diaminoheptanedioate. N-Succinyl-LL-2,6-diaminoheptanedioate + 2-Oxoglutarate <=> N-Succinyl-2-L-amino-6-oxoheptanedioate + L-Glutamate (R04475, EC 2.6.1.17). Catalysed by acetylornithine/N-succinyldiaminopimelate aminotransferase: B5M07_05780.
7) N-Succinyl-LL-2,6-diaminoheptanedioate => LL-2,6-Diaminoheptanedioate. N-Succinyl-LL-2,6-diaminoheptanedioate + H2O <=> Succinate + LL-2,6-Diaminoheptanedioate (R02734, EC 3.5.1.18). Catalysed by succinyl-diaminopimelate desuccinylase: B5M07_16260.
8) LL-2,6-Diaminoheptanedioate <=> meso-2,6-Diaminoheptanedioate (R02735, EC 5.1.1.7). Catalysed by diaminopimelate epimerase: B5M07_01145.
9) meso-2,6-Diaminoheptanedioate => L-Lysine. meso-2,6-Diaminoheptanedioate <=> L-Lysine + CO2 (R00451, EC 4.1.1.20). Catalysed by diaminopimelate decarboxylase: B5M07_04880.

## Methionine biosynthesis, aspartate => homoserine => methionine (module M00017, complete in this genome)
1) L-Aspartate => 4-Phospho-L-aspartate. Reaction R00480 (B5M07_12925, B5M07_16470), as in step 1 of module M00016.
2) 4-Phospho-L-aspartate => L-Aspartate 4-semialdehyde. Reaction R02291 (B5M07_01855), as in step 2 of module M00016.
3) L-Aspartate 4-semialdehyde => L-Homoserine. L-Homoserine + NAD+ <=> L-Aspartate 4-semialdehyde + NADH + H+ (R01773, EC 1.1.1.3). Catalysed by homoserine dehydrogenase: B5M07_11680. Alternatively: L-Homoserine + NADP+ <=> L-Aspartate 4-semialdehyde + NADPH + H+ (R01775, EC 1.1.1.3). Catalysed by homoserine dehydrogenase: B5M07_11680.
4) L-Homoserine => O-Succinyl-L-homoserine. Succinyl-CoA + L-Homoserine <=> CoA + O-Succinyl-L-homoserine (R01777, EC 2.3.1.46). Catalysed by homoserine O-succinyltransferase/O-acetyltransferase: B5M07_10000.
5) O-Succinyl-L-homoserine => L-Cystathionine. O-Succinyl-L-homoserine + L-Cysteine <=> L-Cystathionine + Succinate (R03260, EC 2.5.1.48). Catalysed by cystathionine gamma-synthase: B5M07_07055.
6) From the product of step 3: L-Homoserine => O-Phospho-L-homoserine. Reaction R01771. No gene is listed for this step.
7) O-Phospho-L-homoserine => L-Cystathionine. Reaction R13363. No gene is listed for this step.
8) L-Cystathionine => L-Homocysteine. L-Cystathionine + H2O <=> L-Homocysteine + Ammonia + Pyruvate (R01286, EC 4.4.1.13). Catalysed by cysteine-S-conjugate beta-lyase: B5M07_15745.
9) L-Homocysteine => L-Methionine. 5-Methyltetrahydrofolate + L-Homocysteine <=> Tetrahydrofolate + L-Methionine (R00946, EC 2.1.1.13). Catalysed by 5-methyltetrahydrofolate--homocysteine methyltransferase: B5M07_08905, B5M07_09465.

## Shikimate pathway, phosphoenolpyruvate + erythrose-4P => chorismate (module M00022, complete in this genome)
1) Phosphoenolpyruvate + D-Erythrose 4-phosphate => 2-Dehydro-3-deoxy-D-arabino-heptonate 7-phosphate. Phosphoenolpyruvate + D-Erythrose 4-phosphate + H2O <=> 2-Dehydro-3-deoxy-D-arabino-heptonate 7-phosphate + Orthophosphate (R01826, EC 2.5.1.54). Catalysed by 3-deoxy-7-phosphoheptulonate synthase: B5M07_09180.
2) 2-Dehydro-3-deoxy-D-arabino-heptonate 7-phosphate => 3-Dehydroquinate. 2-Dehydro-3-deoxy-D-arabino-heptonate 7-phosphate <=> 3-Dehydroquinate + Orthophosphate (R03083, EC 4.2.3.4). Catalysed by 3-dehydroquinate synthase: B5M07_10210.
3) 3-Dehydroquinate => 3-Dehydroshikimate. 3-Dehydroquinate <=> 3-Dehydroshikimate + H2O (R03084, EC 4.2.1.10). Catalysed by 3-dehydroquinate dehydratase II: B5M07_09240, B5M07_19220.
4) 3-Dehydroshikimate => Shikimate. Shikimate + NADP+ <=> 3-Dehydroshikimate + NADPH + H+ (R02413, EC 1.1.1.25). Catalysed by shikimate dehydrogenase: B5M07_00510.
5) Shikimate => Shikimate 3-phosphate. ATP + Shikimate <=> ADP + Shikimate 3-phosphate (R02412, EC 2.7.1.71). Catalysed by shikimate kinase: B5M07_10215.
6) Shikimate 3-phosphate => 5-O-(1-Carboxyvinyl)-3-phosphoshikimate. Phosphoenolpyruvate + Shikimate 3-phosphate <=> Orthophosphate + 5-O-(1-Carboxyvinyl)-3-phosphoshikimate (R03460, EC 2.5.1.19). Catalysed by 3-phosphoshikimate 1-carboxyvinyltransferase: B5M07_05690.
7) 5-O-(1-Carboxyvinyl)-3-phosphoshikimate => Chorismate. 5-O-(1-Carboxyvinyl)-3-phosphoshikimate <=> Chorismate + Orthophosphate (R01714, EC 4.2.3.5). Catalysed by chorismate synthase: B5M07_01090.

## Tryptophan biosynthesis, chorismate => tryptophan (module M00023, complete in this genome)
1) Chorismate => Anthranilate. Chorismate + Ammonia <=> Anthranilate + Pyruvate + H2O (R00985, EC 4.1.3.27). Catalysed by anthranilate synthase component I: B5M07_08280; anthranilate synthase component II: B5M07_08265. Alternatively: Chorismate + L-Glutamine <=> Anthranilate + Pyruvate + L-Glutamate (R00986, EC 4.1.3.27). Catalysed by anthranilate synthase component I: B5M07_08280; anthranilate synthase component II: B5M07_08265.
2) Anthranilate => N-(5-Phospho-D-ribosyl)anthranilate. N-(5-Phospho-D-ribosyl)anthranilate + Diphosphate <=> Anthranilate + 5-Phospho-alpha-D-ribose 1-diphosphate (R01073, EC 2.4.2.18). Catalysed by anthranilate phosphoribosyltransferase: B5M07_08260.
3) N-(5-Phospho-D-ribosyl)anthranilate <=> 1-(2-Carboxyphenylamino)-1-deoxy-D-ribulose 5-phosphate (R03509, EC 5.3.1.24). Catalysed by phosphoribosylanthranilate isomerase: B5M07_05720.
4) 1-(2-Carboxyphenylamino)-1-deoxy-D-ribulose 5-phosphate => Indoleglycerol phosphate. 1-(2-Carboxyphenylamino)-1-deoxy-D-ribulose 5-phosphate <=> Indoleglycerol phosphate + CO2 + H2O (R03508, EC 4.1.1.48). Catalysed by indole-3-glycerol phosphate synthase: B5M07_08250.
5) Indoleglycerol phosphate => L-Tryptophan. L-Serine + Indoleglycerol phosphate <=> L-Tryptophan + D-Glyceraldehyde 3-phosphate + H2O (R02722, EC 4.2.1.20). Catalysed by tryptophan synthase alpha chain: B5M07_05235; tryptophan synthase beta chain: B5M07_05175.

## Ornithine biosynthesis, glutamate => ornithine (module M00028, complete in this genome)
1) L-Glutamate => N-Acetyl-L-glutamate. Acetyl-CoA + L-Glutamate <=> CoA + N-Acetyl-L-glutamate (R00259, EC 2.3.1.1). Catalysed by glutamate N-acetyltransferase / amino-acid N-acetyltransferase: B5M07_00260; N-acetylglutamate synthase: B5M07_01760.
2) N-Acetyl-L-glutamate => N-Acetyl-L-glutamate 5-phosphate. ATP + N-Acetyl-L-glutamate <=> ADP + N-Acetyl-L-glutamate 5-phosphate (R02649, EC 2.7.2.8). Catalysed by acetylglutamate kinase: B5M07_14360.
3) N-Acetyl-L-glutamate 5-phosphate => N-Acetyl-L-glutamate 5-semialdehyde. N-Acetyl-L-glutamate 5-semialdehyde + Orthophosphate + NADP+ <=> N-Acetyl-L-glutamate 5-phosphate + NADPH + H+ (R03443, EC 1.2.1.38). Catalysed by N-acetyl-gamma-glutamyl-phosphate reductase: B5M07_08180.
4) N-Acetyl-L-glutamate 5-semialdehyde => N-Acetylornithine. N-Acetylornithine + 2-Oxoglutarate <=> N-Acetyl-L-glutamate 5-semialdehyde + L-Glutamate (R02283, EC 2.6.1.11). Catalysed by acetylornithine/N-succinyldiaminopimelate aminotransferase: B5M07_05780.
5) N-Acetylornithine => L-Ornithine. N-Acetylornithine + H2O <=> Acetate + L-Ornithine (R00669, EC 3.5.1.16). Catalysed by acetylornithine deacetylase: B5M07_04335, B5M07_11120. Alternatively: N-Acetylornithine + L-Glutamate <=> L-Ornithine + N-Acetyl-L-glutamate (R02282, EC 2.3.1.35). Catalysed by glutamate N-acetyltransferase / amino-acid N-acetyltransferase: B5M07_00260.

## Glycolysis, core module involving three-carbon compounds (module M00002, complete in this genome)
1) Glycerone phosphate <=> D-Glyceraldehyde 3-phosphate. D-Glyceraldehyde 3-phosphate <=> Glycerone phosphate (R01015, EC 5.3.1.1). Catalysed by triosephosphate isomerase (TIM): B5M07_10750.
2) D-Glyceraldehyde 3-phosphate <=> 3-Phospho-D-glyceroyl phosphate. D-Glyceraldehyde 3-phosphate + Orthophosphate + NAD+ <=> 3-Phospho-D-glyceroyl phosphate + NADH + H+ (R01061, EC 1.2.1.12). Catalysed by glyceraldehyde 3-phosphate dehydrogenase (phosphorylating): B5M07_04165, B5M07_04845, B5M07_07970.
3) 3-Phospho-D-glyceroyl phosphate <=> 3-Phospho-D-glycerate. ATP + 3-Phospho-D-glycerate <=> ADP + 3-Phospho-D-glyceroyl phosphate (R01512, EC 2.7.2.3). Catalysed by phosphoglycerate kinase: B5M07_07845.
4) 3-Phospho-D-glycerate <=> 2-Phospho-D-glycerate. 2-Phospho-D-glycerate <=> 3-Phospho-D-glycerate (R01518, EC 5.4.2.12). Catalysed by 2,3-bisphosphoglycerate-independent phosphoglycerate mutase: B5M07_15990.
5) 2-Phospho-D-glycerate <=> Phosphoenolpyruvate. 2-Phospho-D-glycerate <=> Phosphoenolpyruvate + H2O (R00658, EC 4.2.1.11). Catalysed by enolase 1/2/3: B5M07_08680.
6) Phosphoenolpyruvate => Pyruvate. ATP + Pyruvate <=> ADP + Phosphoenolpyruvate (R00200, EC 2.7.1.40). Catalysed by pyruvate kinase: B5M07_15540.

## Pentose phosphate pathway, non-oxidative phase, fructose-6P => ribose-5P (module M00007, complete in this genome)
1) D-Fructose 6-phosphate + D-Glyceraldehyde 3-phosphate <=> D-Erythrose 4-phosphate + D-Xylulose 5-phosphate (R01067, EC 2.2.1.1). Catalysed by transketolase: B5M07_07980.
2) D-Erythrose 4-phosphate + D-Fructose 6-phosphate <=> Sedoheptulose 7-phosphate + D-Glyceraldehyde 3-phosphate. Sedoheptulose 7-phosphate + D-Glyceraldehyde 3-phosphate <=> D-Erythrose 4-phosphate + D-Fructose 6-phosphate (R08575, EC 2.2.1.2). Catalysed by transaldolase: B5M07_13260.
3) Sedoheptulose 7-phosphate + D-Glyceraldehyde 3-phosphate <=> D-Ribose 5-phosphate + D-Xylulose 5-phosphate (R01641, EC 2.2.1.1). Catalysed by transketolase: B5M07_07980.
4) D-Xylulose 5-phosphate <=> D-Ribulose 5-phosphate. D-Ribulose 5-phosphate <=> D-Xylulose 5-phosphate (R01529, EC 5.1.3.1). Catalysed by ribulose-phosphate 3-epimerase: B5M07_03495.
5) D-Ribulose 5-phosphate <=> D-Ribose 5-phosphate. D-Ribose 5-phosphate <=> D-Ribulose 5-phosphate (R01056, EC 5.3.1.6). Catalysed by ribose 5-phosphate isomerase A: B5M07_11650; ribose 5-phosphate isomerase B: B5M07_08000.

## Serine biosynthesis, glycerate-3P => serine (module M00020, complete in this genome)
1) 3-Phospho-D-glycerate <=> 3-Phosphonooxypyruvate. 3-Phospho-D-glycerate + NAD+ <=> 3-Phosphonooxypyruvate + NADH + H+ (R01513, EC 1.1.1.95). Catalysed by D-3-phosphoglycerate dehydrogenase / 2-oxoglutarate reductase: B5M07_08435, B5M07_16495.
2) 3-Phosphonooxypyruvate <=> O-Phospho-L-serine. O-Phospho-L-serine + 2-Oxoglutarate <=> 3-Phosphonooxypyruvate + L-Glutamate (R04173, EC 2.6.1.52). Catalysed by phosphoserine aminotransferase: B5M07_16490.
3) O-Phospho-L-serine => L-Serine. O-Phospho-L-serine + H2O <=> L-Serine + Orthophosphate (R00582, EC 3.1.3.3). Catalysed by phosphoserine phosphatase: B5M07_16485.

## Citrate cycle, first carbon oxidation, oxaloacetate => 2-oxoglutarate (module M00010, complete in this genome)
1) Oxaloacetate + Acetyl-CoA => Citrate. Citrate + CoA <=> Acetyl-CoA + H2O + Oxaloacetate (R00351, EC 2.3.3.1). Catalysed by citrate synthase: B5M07_08220.
2) Citrate => Isocitrate. Citrate <=> cis-Aconitate + H2O (R01325, EC 4.2.1.3). Catalysed by aconitate hydratase A / 2-methylisocitrate dehydratase: B5M07_03965, B5M07_07030. Then: Isocitrate <=> cis-Aconitate + H2O (R01900, EC 4.2.1.3). Catalysed by aconitate hydratase A / 2-methylisocitrate dehydratase: B5M07_03965, B5M07_07030. Alternatively: Citrate <=> Isocitrate (R01324, EC 4.2.1.3). Catalysed by aconitate hydratase A / 2-methylisocitrate dehydratase: B5M07_03965, B5M07_07030.
3) Isocitrate => 2-Oxoglutarate. Isocitrate + NADP+ <=> Oxalosuccinate + NADPH + H+ (R01899, EC 1.1.1.42). Catalysed by isocitrate dehydrogenase: B5M07_00155, B5M07_09615. Then: Oxalosuccinate <=> 2-Oxoglutarate + CO2 (R00268, EC 1.1.1.42). Catalysed by isocitrate dehydrogenase: B5M07_00155, B5M07_09615. Alternatively: Isocitrate + NADP+ <=> 2-Oxoglutarate + CO2 + NADPH + H+ (R00267, EC 1.1.1.42). Catalysed by isocitrate dehydrogenase: B5M07_00155, B5M07_09615.

## Proline biosynthesis, glutamate => proline (module M00015, complete in this genome)
1) L-Glutamate => L-Glutamyl 5-phosphate. ATP + L-Glutamate <=> ADP + L-Glutamyl 5-phosphate (R00239, EC 2.7.2.11). Catalysed by glutamate 5-kinase: B5M07_09285.
2) L-Glutamyl 5-phosphate => L-Glutamate 5-semialdehyde. L-Glutamate 5-semialdehyde + Orthophosphate + NADP+ <=> L-Glutamyl 5-phosphate + NADPH + H+ (R03313, EC 1.2.1.41). Catalysed by glutamate-5-semialdehyde dehydrogenase: B5M07_09280.
3) L-Glutamate 5-semialdehyde => (S)-1-Pyrroline-5-carboxylate. L-Glutamate 5-semialdehyde <=> (S)-1-Pyrroline-5-carboxylate + H2O (R03314). Non-enzymatic.
4) (S)-1-Pyrroline-5-carboxylate => L-Proline. L-Proline + NADP+ <=> (S)-1-Pyrroline-5-carboxylate + NADPH + H+ (R01251, EC 1.5.1.2). Catalysed by pyrroline-5-carboxylate reductase: B5M07_13590, B5M07_19035.

## Arginine biosynthesis, ornithine => arginine (module M00844, complete in this genome)
1) Carbamoyl phosphate + L-Ornithine => L-Citrulline. Carbamoyl phosphate + L-Ornithine <=> Orthophosphate + L-Citrulline (R01398, EC 2.1.3.3). Catalysed by ornithine carbamoyltransferase: B5M07_05785.
2) L-Citrulline + L-Aspartate => N-(L-Arginino)succinate. ATP + L-Citrulline + L-Aspartate <=> AMP + Diphosphate + N-(L-Arginino)succinate (R01954, EC 6.3.4.5). Catalysed by argininosuccinate synthase: B5M07_00410.
3) N-(L-Arginino)succinate => L-Arginine + Fumarate. N-(L-Arginino)succinate <=> Fumarate + L-Arginine (R01086, EC 4.3.2.1). Catalysed by argininosuccinate lyase: B5M07_04865.

## Cysteine biosynthesis, serine => cysteine (module M00021, complete in this genome)
1) L-Serine => O-Acetyl-L-serine. L-Serine + Acetyl-CoA <=> O-Acetyl-L-serine + CoA (R00586, EC 2.3.1.30). Catalysed by serine O-acetyltransferase: B5M07_07820.
2) O-Acetyl-L-serine + Hydrogen sulfide => L-Cysteine. O-Acetyl-L-serine + Hydrogen sulfide <=> L-Cysteine + Acetate (R00897, EC 2.5.1.47). Catalysed by cysteine synthase: B5M07_09075.

## Histidine biosynthesis, PRPP => histidine (module M00026, partly present)
1) 5-Phospho-alpha-D-ribose 1-diphosphate => 1-(5-Phospho-D-ribosyl)-ATP. 1-(5-Phospho-D-ribosyl)-ATP + Diphosphate <=> ATP + 5-Phospho-alpha-D-ribose 1-diphosphate (R01071, EC 2.4.2.17). Catalysed by ATP phosphoribosyltransferase: B5M07_03845; ATP phosphoribosyltransferase regulatory subunit: B5M07_03840.
2) 1-(5-Phospho-D-ribosyl)-ATP => Phosphoribosyl-AMP. 1-(5-Phospho-D-ribosyl)-ATP + H2O <=> Phosphoribosyl-AMP + Diphosphate (R04035, EC 3.6.1.31). Catalysed by phosphoribosyl-ATP pyrophosphohydrolase: B5M07_06050.
3) Phosphoribosyl-AMP => 5-(5-Phospho-D-ribosylaminoformimino)-1-(5-phosphoribosyl)-imidazole-4-carboxamide. Phosphoribosyl-AMP + H2O <=> 5-(5-Phospho-D-ribosylaminoformimino)-1-(5-phosphoribosyl)-imidazole-4-carboxamide (R04037, EC 3.5.4.19). Catalysed by phosphoribosyl-AMP cyclohydrolase: B5M07_10075.
4) 5-(5-Phospho-D-ribosylaminoformimino)-1-(5-phosphoribosyl)-imidazole-4-carboxamide <=> N-(5'-Phospho-D-1'-ribulosylformimino)-5-amino-1-(5''-phospho-D-ribosyl)-4-imidazolecarboxamide (R04640, EC 5.3.1.16). Catalysed by phosphoribosylformimino-5-aminoimidazole carboxamide ribotide isomerase: B5M07_06060.
5) N-(5'-Phospho-D-1'-ribulosylformimino)-5-amino-1-(5''-phospho-D-ribosyl)-4-imidazolecarboxamide => D-erythro-1-(Imidazol-4-yl)glycerol 3-phosphate. N-(5'-Phospho-D-1'-ribulosylformimino)-5-amino-1-(5''-phospho-D-ribosyl)-4-imidazolecarboxamide + L-Glutamine <=> D-erythro-1-(Imidazol-4-yl)glycerol 3-phosphate + 1-(5'-Phosphoribosyl)-5-amino-4-imidazolecarboxamide + L-Glutamate (R04558, EC 4.3.2.10). Catalysed by imidazole glycerol-phosphate synthase subunit HisF: B5M07_06055; imidazole glycerol-phosphate synthase subunit HisH: B5M07_06075.
6) D-erythro-1-(Imidazol-4-yl)glycerol 3-phosphate => 3-(Imidazol-4-yl)-2-oxopropyl phosphate. D-erythro-1-(Imidazol-4-yl)glycerol 3-phosphate <=> 3-(Imidazol-4-yl)-2-oxopropyl phosphate + H2O (R03457, EC 4.2.1.19). Catalysed by imidazoleglycerol-phosphate dehydratase: B5M07_06080.
7) 3-(Imidazol-4-yl)-2-oxopropyl phosphate => L-Histidinol phosphate. L-Histidinol phosphate + 2-Oxoglutarate <=> 3-(Imidazol-4-yl)-2-oxopropyl phosphate + L-Glutamate (R03243, EC 2.6.1.9). Catalysed by histidinol-phosphate aminotransferase: B5M07_06155, B5M07_13855.
8) L-Histidinol phosphate => L-Histidinol. Reaction R03013. No gene is listed for this step.
9) L-Histidinol => L-Histidinal. L-Histidinol + NAD+ <=> L-Histidinal + NADH + H+ (R03012, EC 1.1.1.23). Catalysed by histidinol dehydrogenase: B5M07_03400.
10) L-Histidinal => L-Histidine. L-Histidinal + H2O + NAD+ <=> L-Histidine + NADH + H+ (R01163, EC 1.1.1.23). Catalysed by histidinol dehydrogenase: B5M07_03400.

## Phenylalanine biosynthesis, chorismate => phenylpyruvate => phenylalanine (module M00024, partly present)
1) Chorismate <=> Prephenate (R01715, EC 5.4.99.5). Catalysed by chorismate mutase: B5M07_15175.
2) Prephenate => Phenylpyruvate. Prephenate <=> Phenylpyruvate + H2O + CO2 (R01373, EC 4.2.1.51). Catalysed by prephenate dehydratase: B5M07_15355.
3) Phenylpyruvate => L-Phenylalanine. L-Phenylalanine + 2-Oxoglutarate <=> Phenylpyruvate + L-Glutamate (R00694, EC 2.6.1.1, 2.6.1.9). Catalysed by aspartate aminotransferase: B5M07_12325; aspartate aminotransferase: B5M07_01645; histidinol-phosphate aminotransferase: B5M07_06155, B5M07_13855.

## Isoleucine biosynthesis, pyruvate => 2-oxobutanoate (module M00535, partly present)
1) Pyruvate => (R)-2-Methylmalate. Reaction R07399. No gene is listed for this step.
2) (R)-2-Methylmalate => 2-Methylmaleate. (R)-2-Methylmalate <=> 2-Methylmaleate + H2O (R03896, EC 4.2.1.35). Catalysed by 3-isopropylmalate/(R)-2-methylmalate dehydratase large subunit: B5M07_01540; 3-isopropylmalate/(R)-2-methylmalate dehydratase small subunit: B5M07_01530.
3) 2-Methylmaleate => D-erythro-3-Methylmalate. 2-Methylmaleate + H2O <=> D-erythro-3-Methylmalate (R03898, EC 4.2.1.35). Catalysed by 3-isopropylmalate/(R)-2-methylmalate dehydratase large subunit: B5M07_01540; 3-isopropylmalate/(R)-2-methylmalate dehydratase small subunit: B5M07_01530.
4) D-erythro-3-Methylmalate => 2-Oxobutanoate. 2-Oxobutanoate + CO2 + NADH + H+ <=> D-erythro-3-Methylmalate + NAD+ (R00994, EC 1.1.1.85). Catalysed by 3-isopropylmalate dehydrogenase: B5M07_01515.

## Further reactions
N-Acetyl-L-citrulline => L-Citrulline. N-Acetyl-L-citrulline + H2O <=> Acetate + L-Citrulline (R09107, EC 3.5.1.16). Catalysed by acetylornithine deacetylase: B5M07_04335, B5M07_11120.
L-Threonine => 2-Oxobutanoate. L-Threonine <=> 2-Oxobutanoate + Ammonia (R00996, EC 4.3.1.19). Catalysed by threonine dehydratase: B5M07_00405, B5M07_02245, B5M07_05560, B5M07_17255.
L-Methionine => S-Adenosyl-L-methionine. Orthophosphate + Diphosphate + S-Adenosyl-L-methionine <=> ATP + L-Methionine + H2O (R00177, EC 2.5.1.6). Catalysed by S-adenosylmethionine synthetase: B5M07_05675.
L-Arginine => L-Ornithine + Urea. L-Arginine + H2O <=> L-Ornithine + Urea (R00551, EC 3.5.3.1). Catalysed by arginase: B5M07_10490.
O-Phospho-L-homoserine => L-Threonine. O-Phospho-L-homoserine + H2O <=> L-Threonine + Orthophosphate (R01466, EC 4.2.3.1). Catalysed by threonine synthase: B5M07_13005.
D-Fructose 1,6-bisphosphate <=> D-Glyceraldehyde 3-phosphate. D-Fructose 1,6-bisphosphate <=> Glycerone phosphate + D-Glyceraldehyde 3-phosphate (R01068, EC 4.1.2.13). Catalysed by fructose-bisphosphate aldolase, class I: B5M07_08970.
Prephenate => 3-(4-Hydroxyphenyl)pyruvate. Prephenate + NAD+ <=> 3-(4-Hydroxyphenyl)pyruvate + CO2 + NADH + H+ (R01728, EC 1.3.1.12). Catalysed by cyclohexadieny/prephenate dehydrogenase: B5M07_13850.
3-(4-Hydroxyphenyl)pyruvate => L-Tyrosine. L-Tyrosine + 2-Oxoglutarate <=> 3-(4-Hydroxyphenyl)pyruvate + L-Glutamate (R00734, EC 2.6.1.1, 2.6.1.9). Catalysed by aspartate aminotransferase: B5M07_12325; aspartate aminotransferase: B5M07_01645; histidinol-phosphate aminotransferase: B5M07_06155, B5M07_13855.
L-Arogenate => L-Tyrosine. L-Arogenate + NAD+ <=> L-Tyrosine + CO2 + NADH + H+ (R00732, EC 1.3.1.43). Catalysed by cyclohexadieny/prephenate dehydrogenase: B5M07_13850.
L-Arogenate => L-Phenylalanine. L-Arogenate <=> L-Phenylalanine + H2O + CO2 (R00691, EC 4.2.1.51). Catalysed by prephenate dehydratase: B5M07_15355.
D-Ribose 5-phosphate => 5-Phospho-alpha-D-ribose 1-diphosphate. ATP + D-Ribose 5-phosphate <=> AMP + 5-Phospho-alpha-D-ribose 1-diphosphate (R01049, EC 2.7.6.1). Catalysed by ribose-phosphate pyrophosphokinase: B5M07_13770.
N6-(L-1,3-Dicarboxypropyl)-L-lysine => L-Lysine. N6-(L-1,3-Dicarboxypropyl)-L-lysine + NAD+ + H2O <=> L-Lysine + 2-Oxoglutarate + NADH + H+ (R00715, EC 1.5.1.7). Catalysed by saccharopine dehydrogenase (NAD+, L-lysine forming): B5M07_02275.
L-Aspartate 4-semialdehyde => L-2,4-Diaminobutanoate. L-Glutamate + L-Aspartate 4-semialdehyde <=> 2-Oxoglutarate + L-2,4-Diaminobutanoate (R06977, EC 2.6.1.76). Catalysed by diaminobutyrate-2-oxoglutarate transaminase: B5M07_16460.
Pyruvate => Oxaloacetate. ATP + Pyruvate + HCO3- <=> ADP + Orthophosphate + Oxaloacetate (R00344, EC 6.4.1.1). Catalysed by pyruvate carboxylase: B5M07_11425.
3-Methyl-2-oxobutanoic acid => alpha-Isopropylmalate. alpha-Isopropylmalate + CoA <=> Acetyl-CoA + 3-Methyl-2-oxobutanoic acid + H2O (R01213, EC 2.3.3.13). Catalysed by 2-isopropylmalate synthase: B5M07_02940, B5M07_08500.
alpha-Isopropylmalate => (2R,3S)-3-Isopropylmalate. (2R,3S)-3-Isopropylmalate <=> alpha-Isopropylmalate (R10170, EC 4.2.1.33). Catalysed by 3-isopropylmalate/(R)-2-methylmalate dehydratase large subunit: B5M07_01540; 3-isopropylmalate/(R)-2-methylmalate dehydratase small subunit: B5M07_01530.
(2R,3S)-3-Isopropylmalate => 4-Methyl-2-oxopentanoate. (2R,3S)-3-Isopropylmalate + NAD+ <=> 4-Methyl-2-oxopentanoate + CO2 + NADH + H+ (R10052, EC 1.1.1.85). Catalysed by 3-isopropylmalate dehydrogenase: B5M07_01515.
L-Aspartate <=> Oxaloacetate. L-Aspartate + 2-Oxoglutarate <=> Oxaloacetate + L-Glutamate (R00355, EC 2.6.1.1). Catalysed by aspartate aminotransferase: B5M07_12325; aspartate aminotransferase: B5M07_01645.
L-Glutamate => L-Glutamine. ATP + L-Glutamate + Ammonia <=> ADP + Orthophosphate + L-Glutamine (R00253, EC 6.3.1.2). Catalysed by glutamine synthetase: B5M07_00755, B5M07_04500, B5M07_07105, B5M07_12185, B5M07_12195, B5M07_17955.
L-Glutamine => L-Glutamate. 2 L-Glutamate + NADP+ <=> L-Glutamine + 2-Oxoglutarate + NADPH + H+ (R00114, EC 1.4.1.13). Catalysed by glutamate synthase (NADPH) large chain: B5M07_01275; glutamate synthase (NADPH) small chain: B5M07_01260.
L-Threonine <=> Glycine. L-Threonine <=> Glycine + Acetaldehyde (R00751, EC 4.1.2.48). Catalysed by threonine aldolase: B5M07_13755.
Glycine <=> L-Serine. 5,10-Methylenetetrahydrofolate + Glycine + H2O <=> Tetrahydrofolate + L-Serine (R00945, EC 2.1.2.1). Catalysed by glycine hydroxymethyltransferase: glyA (B5M07_13530).
L-Serine => Pyruvate. L-Serine <=> Pyruvate + Ammonia (R00220, EC 4.3.1.17, 4.3.1.19). Catalysed by L-serine dehydratase: B5M07_11660; threonine dehydratase: B5M07_00405, B5M07_02245, B5M07_05560, B5M07_17255.
L-Ornithine => L-Proline. L-Ornithine <=> L-Proline + Ammonia (R00671, EC 4.3.1.12). Catalysed by ornithine cyclodeaminase: B5M07_10495.
(S)-1-Pyrroline-5-carboxylate => L-Proline. L-Proline + NAD+ <=> (S)-1-Pyrroline-5-carboxylate + NADH + H+ (R01248, EC 1.5.1.2). Catalysed by pyrroline-5-carboxylate reductase: B5M07_13590, B5M07_19035.
O-Phospho-L-serine => L-Cysteine. O-Phospho-L-serine + Hydrogen sulfide <=> L-Cysteine + Orthophosphate (R07274, EC 2.5.1.47). Catalysed by cysteine synthase: B5M07_09075.
L-Histidinol => L-Histidine. L-Histidinol + 2 NAD+ + H2O <=> L-Histidine + 2 NADH + 2 H+ (R01158, EC 1.1.1.23). Catalysed by histidinol dehydrogenase: B5M07_03400.
L-Leucine <=> 4-Methyl-2-oxopentanoate. L-Leucine + 2-Oxoglutarate <=> 4-Methyl-2-oxopentanoate + L-Glutamate (R01090, EC 2.6.1.42). Catalysed by branched-chain amino acid aminotransferase: B5M07_01405, B5M07_03525, B5M07_05125.

## Modules complete in this genome
Valine/isoleucine biosynthesis, pyruvate => valine / 2-oxobutanoate => isoleucine (M00019)
Serine biosynthesis, glycerate-3P => serine (M00020)
Cysteine biosynthesis, serine => cysteine (M00021)
Shikimate pathway, phosphoenolpyruvate + erythrose-4P => chorismate (M00022)
Tryptophan biosynthesis, chorismate => tryptophan (M00023)
Ornithine biosynthesis, glutamate => ornithine (M00028)
Ectoine biosynthesis, aspartate => ectoine (M00033)
Citrate cycle, first carbon oxidation, oxaloacetate => 2-oxoglutarate (M00010)
Glycolysis, core module involving three-carbon compounds (M00002)
PRPP biosynthesis, ribose-5P => PRPP (M00005)
Pentose phosphate pathway, non-oxidative phase, fructose-6P => ribose-5P (M00007)
Proline biosynthesis, glutamate => proline (M00015)
Lysine biosynthesis, succinyl-DAP pathway, aspartate => lysine (M00016)
Methionine biosynthesis, aspartate => homoserine => methionine (M00017)
Isoleucine biosynthesis, threonine => 2-oxobutanoate => isoleucine (M00570)
Leucine biosynthesis, 2-oxoisovalerate => 2-oxoisocaproate (M00432)
Arginine biosynthesis, ornithine => arginine (M00844)
